One subsystem of Lactobacillus parafarraginis DSM 18390 = JCM 14109 (Tjmoutinho/Lactobacillus), a genome-scale metabolic model of Lentilactobacillus parafarraginis DSM 18390 = JCM 14109: 40 reactions and 45 genes.
The model file names no subsystems; reactions are grouped by the subsystem or pathway that their identifiers have in BiGG, VMH, KEGG or MetaCyc, so a group may be only a fragment of its pathway.

- ATP + CMP + H+ <=> ADP + CDP in the cytosol. ATP:CMP phosphotransferase (EC 2.7.4.14, 2.7.4.25), encoded by 1423786_._3_._peg_._1935.
- CDP + trdrd => H2O + dCDP + trdox in the cytosol. 2'-Deoxycytidine diphosphate:oxidized-thioredoxin 2'-oxidoreductase (EC 1.17.4.1), encoded by (1423786_._3_._peg_._2604 or 1423786_._3_._peg_._2605) and (1423786_._3_._peg_._2606 or 1423786_._3_._peg_._2607) and 1423786_._3_._peg_._3134.
- ATP + H+ + dCMP <=> ADP + dCDP in the cytosol. ATP:dCMP phosphotransferase (EC 2.7.4.14, 2.7.4.25), encoded by 1423786_._3_._peg_._1935.
- NADPH + H+ + trdox <=> NADP + trdrd in the cytosol. NADPH:oxidized-thioredoxin oxidoreductase (EC 1.6.4.5, 1.8.1.9), encoded by 1423786_._3_._peg_._1656 or 1423786_._3_._peg_._1817 or 1423786_._3_._peg_._3267.
- CTP + trdrd => H2O + dCTP + trdox in the cytosol. 2'-Deoxyuridine 5'-triphosphate:oxydized-thioredoxin 2'-oxidoreductase (EC 1.17.4.2), encoded by 1423786_._3_._peg_._2884.
- UTP + trdrd => H2O + dUTP + trdox in the cytosol. 2'-Deoxyuridine 5'-triphosphate:oxydized-thioredoxin 2'-oxidoreductase (EC 1.17.4.2), encoded by 1423786_._3_._peg_._2884.
- H2O + dUTP => PPi + 2 H+ + dUMP in the cytosol. dUTP nucleotidohydrolase (EC 3.6.1.19, 3.6.1.23), encoded by 1423786_._3_._peg_._538 or 1423786_._3_._peg_._1938.
- ATP + Deoxyuridine <=> ADP + H+ + dUMP in the cytosol. ATP:deoxyuridine 5'-phosphotransferase (EC 2.7.1.21), encoded by 1423786_._3_._peg_._2234.
- ATP + H+ + dUMP <=> ADP + dUDP in the cytosol. ATP:dUMP phosphotransferase (EC 2.7.4.4, 2.7.4.9), encoded by 1423786_._3_._peg_._930.
- 5-10-Methylenetetrahydrofolate + dUMP => dTMP + Dihydrofolate in the cytosol. 5,10-Methylenetetrahydrofolate:dUMP C-methyltransferase (EC 2.1.1.45), encoded by 1423786_._3_._peg_._1924.
- ATP + Thymidine <=> ADP + H+ + dTMP in the cytosol. ATP:thymidine 5'-phosphotransferase (EC 2.7.1.21), encoded by 1423786_._3_._peg_._2234.
- ATP + H+ + dTMP <=> ADP + dTDP in the cytosol. ATP:dTMP phosphotransferase (EC 2.7.4.12, 2.7.4.13, 2.7.4.9), encoded by 1423786_._3_._peg_._2593.
- UDP + trdrd => H2O + dUDP + trdox in the cytosol. 2'-Deoxyuridine 5'-diphosphate:oxidized-thioredoxin 2'-oxidoreductase (EC 1.17.4.1), encoded by (1423786_._3_._peg_._2604 or 1423786_._3_._peg_._2605) and (1423786_._3_._peg_._2606 or 1423786_._3_._peg_._2607) and 1423786_._3_._peg_._3134.
- H2O + 2 H+ + 3-Ureidopropanoate => CO2 + NH3 + beta-Alanine in the cytosol. N-Carbamoyl-beta-alanine amidohydrolase (EC 3.5.1.6), encoded by 1423786_._3_._peg_._3190.
- H2O + H+ + Cytosine => NH3 + Uracil in the cytosol. Cytosine aminohydrolase (EC 3.5.4.1), encoded by 1423786_._3_._peg_._1202 or 1423786_._3_._peg_._1203.
- Uracil + ribose-5-phosphate => H2O + Pseudouridine 5'-phosphate in the cytosol. uracil hydro-lyase (adding D-ribose 5-phosphate;pseudouridine-5'-phosphate-forming) (EC 3.2.-.-, 4.2.1.70), encoded by (1423786_._3_._peg_._1366 or 1423786_._3_._peg_._2652 or 1423786_._3_._peg_._2832) and 1423786_._3_._peg_._2169.
- Uracil + PRPP => PPi + H+ + UMP in the cytosol. UMP:diphosphate phospho-alpha-D-ribosyltransferase (EC 2.4.2.9), encoded by (1423786_._3_._peg_._2226 or 1423786_._3_._peg_._2227) and 1423786_._3_._peg_._2831.
- GTP + Uridine <=> GDP + H+ + UMP in the cytosol. GTP:uridine 5'-phosphotransferase (EC 2.7.1.48), encoded by 1423786_._3_._peg_._1744.
- ATP + H+ + UMP <=> ADP + UDP in the cytosol. ATP:UMP phosphotransferase (EC 2.7.4.14, 2.7.4.22, 2.7.4.4), encoded by 1423786_._3_._peg_._52 or 1423786_._3_._peg_._930.
- ATP + Uridine <=> ADP + H+ + UMP in the cytosol. ATP:uridine 5'-phosphotransferase (EC 2.7.1.48), encoded by 1423786_._3_._peg_._1744.
- ITP + Uridine <=> H+ + IDP + UMP in the cytosol. ITP:uridine 5'-phosphotransferase (EC 2.7.1.48), encoded by 1423786_._3_._peg_._1744.
- ITP + Cytidine <=> CMP + H+ + IDP in the cytosol. ITP:cytidine 5'-phosphotransferase (EC 2.7.1.48), encoded by 1423786_._3_._peg_._1935.
- H2O + H+ + dCMP => NH3 + dUMP in the cytosol. dCMP aminohydrolase (EC 3.5.4.12), encoded by 1423786_._3_._peg_._1176.
- H2O + S-Dihydroorotate <=> H+ + N-Carbamoyl-L-aspartate in the cytosol. (S)-Dihydroorotate amidohydrolase (EC 3.5.2.3), encoded by 1423786_._3_._peg_._2939 or 1423786_._3_._peg_._2940 or 1423786_._3_._peg_._2941.
- GTP + Cytidine <=> GDP + CMP + H+ in the cytosol. GTP:cytidine 5'-phosphotransferase (EC 2.7.1.-, 2.7.1.48), encoded by 1423786_._3_._peg_._1744.
- H2O + 2',3'-Cyclic CMP => H+ + 3'-CMP in the cytosol. 2',3'-Cyclic CMP 3'-nucleotidohydrolase (EC 3.1.4.16), encoded by 1423786_._3_._peg_._1642.
- H2O + 2',3'-Cyclic UMP => H+ + 3'-UMP in the cytosol. 2',3'-Cyclic UMP 3'-nucleotidohydrolase (EC 3.1.4.16), encoded by 1423786_._3_._peg_._1642.
- H2O + ATP + L-Glutamine + UTP => ADP + Phosphate + L-Glutamate + CTP + 2 H+ in the cytosol. UTP:L-glutamine amido-ligase (ADP-forming) (EC 6.3.4.2), encoded by 1423786_._3_._peg_._857 or 1423786_._3_._peg_._1194.
- ATP + NH3 + UTP <=> ADP + Phosphate + CTP + 2 H+ in the cytosol. UTP:ammonia ligase(ADP-forming) (EC 6.3.4.2), encoded by 1423786_._3_._peg_._857 or 1423786_._3_._peg_._1194.
- H2O + H+ + 5-Methylcytosine => NH3 + Thymine in the cytosol. 5-Methylcytosine aminohydrolase (EC 3.5.4.1), encoded by 1423786_._3_._peg_._1202 or 1423786_._3_._peg_._1203.
- H2O + 2 ATP + L-Glutamine + H2CO3 => 2 ADP + Phosphate + L-Glutamate + 2 H+ + Carbamoylphosphate in the cytosol. hydrogen-carbonate:L-glutamine amido-ligase (ADP-forming, carbamate-phosphorylating) (EC 6.3.5.5), encoded by (1423786_._3_._peg_._2829 or 1423786_._3_._peg_._2936) and (1423786_._3_._peg_._2830 or 1423786_._3_._peg_._2937).
- L-Aspartate + Carbamoylphosphate => Phosphate + H+ + N-Carbamoyl-L-aspartate in the cytosol. Carbamoyl-phosphate:L-aspartate carbamoyltransferase (EC 2.1.3.2), encoded by 1423786_._3_._peg_._2938.
- ATP + Cytidine <=> ADP + CMP + H+ in the cytosol. ATP:cytidine 5'-phosphotransferase (EC 2.7.1.-, 2.7.1.213, 2.7.1.48), encoded by 1423786_._3_._peg_._1744.
- UTP + Cytidine <=> UDP + CMP + H+ in the cytosol. UTP:cytidine 5'-phosphotransferase (EC 2.7.1.48), encoded by 1423786_._3_._peg_._1744.
- H2O + H+ + Deoxycytidine => NH3 + Deoxyuridine in the cytosol. Deoxycytidine aminohydrolase (EC 3.5.4.14, 3.5.4.5), encoded by 1423786_._3_._peg_._922.
- O2 + S-Dihydroorotate => H2O2 + Orotate in the cytosol. (S)-dihydroorotate:fumarate oxidoreductase (EC 1.3.3.1, 1.3.98.1), encoded by 1423786_._3_._peg_._1092.
- PRPP + Orotate => PPi + H+ + Orotidylic acid in the cytosol. Orotidine-5'-phosphate:diphosphate phospho-alpha-D-ribosyl-transferase (EC 2.4.2.10), encoded by 1423786_._3_._peg_._1091 or 1423786_._3_._peg_._1069.
- H+ + Orotidylic acid => CO2 + UMP in the cytosol. orotidine-5'-phosphate carboxy-lyase (UMP-forming) (EC 4.1.1.23), encoded by 1423786_._3_._peg_._1090.
- H2O + H+ + Cytidine => NH3 + Uridine in the cytosol. Cytidine aminohydrolase (EC 3.5.4.5), encoded by 1423786_._3_._peg_._922.
- H2O + 2 H+ + 3-Ureidoisobutyrate => CO2 + NH3 + 3-Aminoisobutanoate in the cytosol. 3-Ureidoisobutyrate amidohydrolase (EC 3.5.1.6), encoded by 1423786_._3_._peg_._3190.

Subsystem: Pyrimidine metabolism